Biotin metabolism in Pediococcus claussenii (strain ATCC BAA-344 / DSM 14800 / JCM 18046 / KCTC 3811 / P06)
Subsystem of Path2Models BMID000000140921, a genome-scale metabolic model of Pediococcus claussenii (strain ATCC BAA-344 / DSM 14800 / JCM 18046 / KCTC 3811 / P06). It holds 10 reactions and 7 genes.
The model assigns no subsystems; reactions are grouped by the KEGG pathway of their KEGG reaction, so a group may be only a fragment of its pathway. Arrows are two-way because the pipeline did not curate directions.

reaction | equation | compartment | EC | gene rule | PMID
Biotinyl-5'-AMP:apo-[carboxylase] ligase (AMP-forming) | H(+) + AMP + Holo-[carboxylase] <=> biotinyl-5'-AMP + Apo-[carboxylase] | intracellular | 6.3.4.10, 6.3.4.11, 6.3.4.15, 6.3.4.9 | PECL_1457 | -
biotin:CoA ligase (AMP-forming) | H(+) + ATP + biotin <=> diphosphate(3-) + biotinyl-5'-AMP | intracellular | 6.2.1.11, 6.3.4.10, 6.3.4.11, 6.3.4.15, 6.3.4.9 | PECL_1457 | -
3-hydroxyglutaryl-[acp]-methyl-ester:NADP+ oxidoreductase | H(+) + NADPH + 3-Ketoglutaryl-[acp] methyl ester <=> NADP(+) + 3-Hydroxyglutaryl-[acp] methyl ester | intracellular | 1.1.1.100 | PECL_108 or PECL_706 | -
3-hydroxyglutaryl-[acp]-methyl-ester hydro-lyase | H2O + Enoylglutaryl-[acp] methyl ester <=> 3-Hydroxyglutaryl-[acp] methyl ester | intracellular | 4.2.1.59 | PECL_104 or PECL_111 | -
glutaryl-[acp]-methyl-ester:NADP+ oxidoreductase | H(+) + NADPH + Enoylglutaryl-[acp] methyl ester <=> NADP(+) + Glutaryl-[acp] methyl ester | intracellular | 1.3.1.10 | PECL_115 | -
glutaryl-[acp]-methyl-ester:malonyl-[acyl-carrier protein] C-acyltransferase (decarboxylating) | CO(2) + holo-[acyl-carrier protein] + 3-Ketopimeloyl-[acp] methyl ester <=> carboxyacetyl-[acyl-carrier protein] + Glutaryl-[acp] methyl ester | intracellular | 2.3.1.179, 2.3.1.41 | PECL_109 | -
malonyl-[acyl-carrier protein]-methyl-ester:malonyl-[acyl-carrier protein] C-acyltransferase | CO(2) + holo-[acyl-carrier protein] + 3-Ketoglutaryl-[acp] methyl ester <=> carboxyacetyl-[acyl-carrier protein] + Malonyl-[acp] methyl ester | intracellular | 2.3.1.179, 2.3.1.41 | PECL_109 | -
3-hydroxypimeloyl-[acp]-methyl-ester:NADP+ oxidoreductase | H(+) + NADPH + 3-Ketopimeloyl-[acp] methyl ester <=> NADP(+) + 3-Hydroxypimeloyl-[acp] methyl ester | intracellular | 1.1.1.100 | PECL_108 or PECL_706 | -
3-hydroxypimeloyl-[acp]-methyl-ester hydro-lyase | H2O + Enoylpimeloyl-[acp] methyl ester <=> 3-Hydroxypimeloyl-[acp] methyl ester | intracellular | 4.2.1.59 | PECL_104 or PECL_111 | -
pimelyl-[acyl-carrier protein]-methyl-ester:NADP+ oxidoreductase | H(+) + NADPH + Enoylpimeloyl-[acp] methyl ester <=> Pimelyl-[acyl-carrier protein] methyl ester + NADP(+) | intracellular | 1.3.1.10 | PECL_115 | -

Genes: PECL_1457, PECL_108, PECL_706, PECL_104, PECL_111, PECL_115, PECL_109